# Cardiolipin Biosynthesis CL(11:0/a-17:0/20:0/23:0) (SMP0260847)

Organism: Mus musculus
Category: Metabolite Pathway / Metabolic

## Summary
Cardiolipin (CL) is an important component of the inner mitochondrial membrane where it constitutes about 20% of the total lipid composition. It is essential for the optimal function of numerous enzymes that are involved in mitochondrial energy metabolism (Wikipedia). Cardiolipin biosynthesis occurs mainly in the mitochondria, but there also exists an alternative synthesis route for CDP-diacylglycerol that takes place in the endoplasmic reticulum. This second route may supplement this pathway. All membrane-localized enzymes are coloured dark green in the image. First, dihydroxyacetone phosphate (or glycerone phosphate) from glycolysis is used by the cytosolic enzyme glycerol-3-phosphate dehydrogenase [NAD(+)] to synthesize sn-glycerol 3-phosphate. Second, the mitochondrial outer membrane enzyme glycerol-3-phosphate acyltransferase esterifies an acyl-group to the sn-1 position of sn-glycerol 3-phosphate to form 1-acyl-sn-glycerol 3-phosphate (lysophosphatidic acid or LPA). Third, the enzyme 1-acyl-sn-glycerol-3-phosphate acyltransferase converts LPA into phosphatidic acid (PA or 1,2-diacyl-sn-glycerol 3-phosphate) by esterifying an acyl-group to the sn-2 position of the glycerol backbone. PA is then transferred to the inner mitochondrial membrane to continue cardiolipin synthesis. Fourth, magnesium-dependent phosphatidate cytidylyltransferase catalyzes the conversion of PA into CDP-diacylglycerol. Fifth, CDP-diacylglycerol--glycerol-3-phosphate 3-phosphatidyltransferase synthesizes phosphatidylglycerophosphate (PGP). Sixth, phosphatidylglycerophosphatase and protein-tyrosine phosphatase dephosphorylates PGP to form phosphatidylglycerol (PG). Last, cardiolipin synthase catalyzes the synthesis of cardiolipin by transferring a phosphatidyl group from a second CDP-diacylglycerol to PG. It requires a divalent metal cation cofactor.

## References
PMID 3027100, PMID 3755721, PMID 3015943, PMID 1721057, PMID 16682971, PMID 16141072